One subsystem of 2702.108 (emmamglass/bacterialvaginosis_interactions), a genome-scale metabolic model of Gardnerella vaginalis: 3 reactions and 3 genes.
The model file names no subsystems; reactions are grouped by the subsystem or pathway that their identifiers have in BiGG, VMH, KEGG or MetaCyc, so a group may be only a fragment of its pathway.
Identifiers like gva:HMPREF0424_0440 are KEGG genes, often of other species, which seem to stand in for this genome's matching genes.

1. Glutamate Racemase, EC 5.1.1.3
   L-Glutamate ⇌ D-Glutamate  (cytosol)
   Genes: gva:HMPREF0424_0440

2. UDP-N-acetylmuramoyl-L-alanine:D-glutamate ligase(ADP-forming), EC 6.3.2.9
   UDP-N-acetylmuramoyl-L-alanine + D-Glutamate + ATP → UDP-N-acetylmuramoyl-L-alanyl-D-glutamate + ADP + Phosphate + H+  (cytosol)
   Genes: gva:HMPREF0424_1103

3. UDP-N-acetylmuramate:L-alanine ligase (ADP-forming), EC 6.3.2.8
   UDP-MurNAc + ATP + L-Alanine → ADP + Phosphate + H+ + UDP-N-acetylmuramoyl-L-alanine  (cytosol)
   Genes: gva:HMPREF0424_1100

Subsystem: D-Glutamine and D-glutamate metabolism